One subsystem of Corynebacterium glutamicum ATCC 13032_GCF_000011325.1.seed (wupeng1998/PEAR), a genome-scale metabolic model of Corynebacterium glutamicum ATCC 13032: 9 reactions and 7 genes.
The model file names no subsystems; reactions are grouped by the subsystem or pathway that their identifiers have in BiGG, VMH, KEGG or MetaCyc, so a group may be only a fragment of its pathway.

1. Octanoyl-CoA:oxygen 2-oxidoreductase, EC 1.3.3.6, 1.3.99.-, 1.3.99.13
   FAD + H+ + Octanoyl-CoA <=> FADH2 + (2E)-Octenoyl-CoA  (cytosol)
   Genes: CGL_RS05075 [WP_011014050.1] or CGL_RS05070 [WP_011014049.1] or CGL_RS01510 [WP_011013536.1]

2. Lauroyl-CoA:(acceptor) 2,3-oxidoreductase, EC 1.3.3.6, 1.3.99.-, 1.3.99.13
   FAD + H+ + Lauroyl-CoA <=> FADH2 + (2E)-Dodecenoyl-CoA  (cytosol)
   Genes: CGL_RS05075 [WP_011014050.1] or CGL_RS05070 [WP_011014049.1] or CGL_RS01510 [WP_011013536.1]

3. Acetyl-CoA:acetyl-CoA C-acetyltransferase, EC 2.3.1.9
   2 Acetyl-CoA <=> CoA + Acetoacetyl-CoA  (cytosol)
   Genes: CGL_RS11860 [WP_003859251.1] or CGL_RS13600 [WP_003862907.1] or CGL_RS06955 [WP_011014331.1]

4. Decanoyl-CoA:(acceptor) 2,3-oxidoreductase, EC 1.3.3.6, 1.3.99.-, 1.3.99.13
   FAD + H+ + Decanoyl-CoA <=> FADH2 + (2E)-Decenoyl-CoA  (cytosol)
   Genes: CGL_RS05075 [WP_011014050.1] or CGL_RS05070 [WP_011014049.1] or CGL_RS01510 [WP_011013536.1]

5. Glutaryl-CoA:(acceptor) 2,3-oxidoreductase (decarboxylating), EC 1.3.99.7
   FAD + H+ + Glutaryl-CoA => CO2 + Crotonyl-CoA + FADH2  (cytosol)
   Genes: CGL_RS05075 [WP_011014050.1] or CGL_RS05070 [WP_011014049.1] or CGL_RS01510 [WP_011013536.1]

6. Butanoyl-CoA:oxygen 2-oxidoreductase, EC 1.3.3.6, 1.3.8.1, 1.3.99.-
   Crotonyl-CoA + FADH2 => FAD + H+ + Butyryl-CoA  (cytosol)
   Genes: CGL_RS05075 [WP_011014050.1] or CGL_RS05070 [WP_011014049.1] or CGL_RS01510 [WP_011013536.1] or CGL_RS06360 [WP_011014251.1]

7. Tetradecanoyl-CoA:(acceptor) 2,3-oxidoreductase, EC 1.3.3.6, 1.3.99.-, 1.3.99.13
   FAD + H+ + Myristoyl-CoA <=> FADH2 + (2E)-Tetradecenoyl-CoA  (cytosol)
   Genes: CGL_RS05075 [WP_011014050.1] or CGL_RS05070 [WP_011014049.1] or CGL_RS01510 [WP_011013536.1]

8. Palmitoyl-CoA:oxygen 2-oxidoreductase, EC 1.3.3.6, 1.3.8.9, 1.3.99.-
   FAD + H+ + Palmitoyl-CoA <=> FADH2 + (2E)-Hexadecenoyl-CoA  (cytosol)
   Genes: CGL_RS05075 [WP_011014050.1] or CGL_RS05070 [WP_011014049.1] or CGL_RS01510 [WP_011013536.1]

9. Hexanoyl-CoA:(acceptor) 2,3-oxidoreductase, EC 1.3.3.6, 1.3.8.1, 1.3.99.-
   FAD + H+ + Hexanoyl-CoA <=> FADH2 + (2E)-Hexenoyl-CoA  (cytosol)
   Genes: CGL_RS05075 [WP_011014050.1] or CGL_RS05070 [WP_011014049.1] or CGL_RS01510 [WP_011013536.1]

Genes: CGL_RS05075, CGL_RS05070, CGL_RS01510, CGL_RS11860, CGL_RS13600, CGL_RS06955, CGL_RS06360

Subsystem: Fatty Acid Degradation